# Cardiolipin Biosynthesis CL(i-12:0/20:0/21:0/25:0) (SMP0711644)

Organism: Rattus norvegicus
Category: Metabolite Pathway / Metabolic
Propagated by homology from SMP0246108

## Summary
Cardiolipin (CL) is an important component of the inner mitochondrial membrane where it constitutes about 20% of the total lipid composition. It is essential for the optimal function of numerous enzymes that are involved in mitochondrial energy metabolism (Wikipedia). Cardiolipin biosynthesis occurs mainly in the mitochondria, but there also exists an alternative synthesis route for CDP-diacylglycerol that takes place in the endoplasmic reticulum. This second route may supplement this pathway. All membrane-localized enzymes are coloured dark green in the image. First, dihydroxyacetone phosphate (or glycerone phosphate) from glycolysis is used by the cytosolic enzyme glycerol-3-phosphate dehydrogenase [NAD(+)] to synthesize sn-glycerol 3-phosphate. Second, the mitochondrial outer membrane enzyme glycerol-3-phosphate acyltransferase esterifies an acyl-group to the sn-1 position of sn-glycerol 3-phosphate to form 1-acyl-sn-glycerol 3-phosphate (lysophosphatidic acid or LPA). Third, the enzyme 1-acyl-sn-glycerol-3-phosphate acyltransferase converts LPA into phosphatidic acid (PA or 1,2-diacyl-sn-glycerol 3-phosphate) by esterifying an acyl-group to the sn-2 position of the glycerol backbone. PA is then transferred to the inner mitochondrial membrane to continue cardiolipin synthesis. Fourth, magnesium-dependent phosphatidate cytidylyltransferase catalyzes the conversion of PA into CDP-diacylglycerol. Fifth, CDP-diacylglycerol--glycerol-3-phosphate 3-phosphatidyltransferase synthesizes phosphatidylglycerophosphate (PGP). Sixth, phosphatidylglycerophosphatase and protein-tyrosine phosphatase dephosphorylates PGP to form phosphatidylglycerol (PG). Last, cardiolipin synthase catalyzes the synthesis of cardiolipin by transferring a phosphatidyl group from a second CDP-diacylglycerol to PG. It requires a divalent metal cation cofactor.

## References
PMID 15057822, PMID 22673903, PMID 15489334, PMID 15632090